D-Glutamine and D-glutamate metabolism in Gluconobacter oxydans (strain 621H)
Subsystem of Path2Models BMID000000140867, a genome-scale metabolic model of Gluconobacter oxydans (strain 621H). It holds 7 reactions and 17 genes.
The model assigns no subsystems; reactions are grouped by the KEGG pathway of their KEGG reaction, so a group may be only a fragment of its pathway. Arrows are two-way because the pipeline did not curate directions.

1. L-Glutamine amidohydrolase, EC 1.4.1.13, 1.4.7.1, 3.5.1.2, 3.5.1.38, 4.3.3.6, 6.3.5.4, 6.3.5.5
   H2O + L-glutamine zwitterion <=> NH4(+) + L-glutamate  (intracellular)
   Genes: GOX2066 or GOX1101 or MetaCyc_GHB3_321_MONOMER or MetaCyc_GHB3_322_MONOMER or MetaCyc_GHB3_1849_MONOMER or MetaCyc_GHB3_1850_MONOMER or MetaCyc_GHB3_1962_MONOMER or MetaCyc_GHB3_2064_MONOMER

2. glutamate racemase, EC 5.1.1.3
   L-glutamate <=> D-glutamate  (intracellular)
   Genes: GOX1997 or MetaCyc_GHB3_1995_MONOMER

3. UDP-N-acetylmuramoyl-L-alanine:D-glutamate ligase(ADP-forming), EC 6.3.2.9
   H(+) + ADP + phosphate + UDP-N-acetylmuramoyl-L-alanyl-D-glutamate(4-) <=> UDP-N-acetylmuramoyl-L-alaninate(3-) + ATP + D-glutamate  (intracellular)
   Genes: GOX0156 or MetaCyc_GHB3_156_MONOMER

4. D-Glutamine amidohydrolase, EC 3.5.1.2, 3.5.1.35, 3.5.1.38
   NH4(+) + D-glutamate <=> D-glutamine + H2O  (intracellular)
   Genes: GOX2066

5. UDP-N-acetylmuramate:L-alanine ligase (ADP-forming), EC 6.3.2.8
   H(+) + UDP-N-acetylmuramoyl-L-alaninate(3-) + ADP + phosphate <=> ATP + L-alanine zwitterion + UDP-N-acetyl-alpha-D-muramate  (intracellular)
   Genes: GOX0159 or MetaCyc_GHB3_159_MONOMER

6. L-glutamate:NAD+ oxidoreductase (deaminating), EC 1.4.1.2, 1.4.1.3, 1.4.1.4
   H2O + NAD(+) + L-glutamate <=> H(+) + NADH(2-) + NH4(+) + 2-oxoglutarate  (intracellular)
   Genes: GOX0190 or GOX1851 or GOX1852

7. L-Glutamate:NADP+ oxidoreductase (deaminating), EC 1.4.1.13, 1.4.1.2, 1.4.1.3, 1.4.1.4
   H2O + NADP(+) + L-glutamate <=> H(+) + NH4(+) + 2-oxoglutarate + NADPH  (intracellular)
   Genes: GOX0190 or GOX1851 or GOX1852 or MetaCyc_GHB3_1849_MONOMER or MetaCyc_GHB3_1850_MONOMER